One subsystem of 39950.6 (emmamglass/ProbioticsAndWomensHealth), a genome-scale metabolic model of Dialister pneumosintes: 64 reactions and 55 genes.
The model file names no subsystems; reactions are grouped by the subsystem or pathway that their identifiers have in BiGG, VMH, KEGG or MetaCyc, so a group may be only a fragment of its pathway.
The model names genes by KEGG entries, such as pfi:PFC_04760. These are probably homologs, not this organism's own genes.

1. APS:ATP adenylyltransferase, EC 2.7.7.53
   APS + ATP → Sulfate + AppppA + H+  (cytosol)
   Genes: pfi:PFC_04760

2. ADP:ATP adenylyltransferase, EC 2.7.7.53
   ATP + ADP → Phosphate + H+ + AppppA  (cytosol)
   Genes: pfi:PFC_04760

3. Adenylate Cyclase, Nucleus, EC 4.6.1.1
   ATP → cAMP + PPi + H+  (cytosol)
   Genes: aba:Acid345_2395 or ter:Tery_3412 or lfs:HFV01_24045 or arp:NIES39_E02730 or msl:Msil_1887

4. Adenosine 3',5'-Phosphate 5'-Nucleotidohydrolase, Nucleus, EC 3.1.4.17, 3.1.4.53
   H2O + cAMP → AMP + H+  (cytosol)
   Genes: ccoh:SAMEA4530647_0482

5. Guanylate Cyclase, Nucleus, EC 4.6.1.1, 4.6.1.2
   GTP → cGMP + PPi + H+  (cytosol)
   Genes: aba:Acid345_2395 or ter:Tery_3412 or lfs:HFV01_24045 or arp:NIES39_E02730 or msl:Msil_1887

6. 5'-Nucleotidase, EC 3.1.3.5
   H2O + AMP → Adenosine + Phosphate  (cytosol)
   Genes: lys:LBYS11_07040 or lsp:Bsph_1990 or lyg:C1N55_10655 or dpn:BCB69_04400

7. 2'-Deoxyadenosine 5'-monophosphate phosphohydrolase, EC 3.1.3.5
   dAMP + H2O → Deoxyadenosine + Phosphate  (cytosol)
   Genes: lys:LBYS11_07040 or dpn:BCB69_05180 or lsp:Bsph_1990 or lyg:C1N55_10655 or dpn:BCB69_04400

8. Urate,Nadh:Oxygen Oxidoreductase (5-Hydroxyisourate Forming), EC 1.14.13.113
   O2 + Urate + NADH + H+ → 5-Hydroxyisourate + H2O + NAD  (cytosol)
   Genes: kgy:EHF36_08190

9. Amp Phosphoribohydrolase, EC 3.2.2.4
   H2O + AMP ⇌ alpha-D-Ribose 5-phosphate + Adenine  (cytosol)
   Genes: pds:CAY62_11200

10. ADENPRIBOSYLTRAN-RXN, EC 2.4.2.7, 2.4.2.8
   PRPP + Adenine → PPi + AMP + H+  (cytosol)
   Genes: dpn:BCB69_04000 or dpn:BCB69_04345

11. XTP pyrophosphohydrolase, EC 3.6.1.-, 3.6.1.19, 3.6.1.66
   XTP + H2O → PPi + 2 H+ + XMP  (cytosol)
   Genes: pbq:C3V37_07720 or dpn:BCB69_04325

12. Xanthosine 5'-Phosphate Phosphohydrolase, EC 3.1.3.5
   XMP + H2O → Xanthosine + Phosphate  (cytosol)
   Genes: lys:LBYS11_07040 or lsp:Bsph_1990 or lyg:C1N55_10655 or dpn:BCB69_04400

13. IMP dehydrogenase, EC 1.1.1.205
   H2O + NAD + IMP ⇌ NADH + H+ + XMP  (cytosol)
   Genes: dpn:BCB69_01805 or ton:TON_1884

14. Gmp Synthetase, EC 6.3.4.1, 6.3.5.2
   ATP + NH3 + XMP → PPi + AMP + 3 H+ + GMP  (cytosol)
   Genes: dpn:BCB69_03995

15. 5'-AMP nucleotidase, EC 3.1.3.5
   GMP + H2O ⇌ Guanosine + Phosphate  (cytosol)
   Genes: lys:LBYS11_07040 or lsp:Bsph_1990 or lyg:C1N55_10655 or dpn:BCB69_04400

16. Guanylate Kinase, EC 2.7.4.8
   ATP + H+ + GMP ⇌ ADP + GDP  (cytosol)
   Genes: dpn:BCB69_02475

17. GMP synthase, EC 6.3.5.2
   H2O + ATP + L-Glutamine + XMP → PPi + AMP + L-Glutamate + 3 H+ + GMP  (cytosol)
   Genes: dpn:BCB69_03995

18. GTP diphosphohydrolase (diphosphate-forming), EC 3.6.1.19, 3.6.1.8
   H2O + GTP → PPi + 2 H+ + GMP  (cytosol)
   Genes: pbq:C3V37_07720 or dpn:BCB69_04325 or vsp:VS_2610

19. Glutamine Ribosylpyrophosphate 5-Phosphate Amidotransferase, EC 2.4.2.14
   H2O + L-Glutamine + PRPP → 5-Phosphoribosylamine + PPi + L-Glutamate + H+  (cytosol)
   Genes: dpn:BCB69_00530

20. Phosphoribosylglycinamide Synthetase, EC 6.3.4.13
   ATP + Glycine + 5-Phosphoribosylamine → ADP + Phosphate + H+ + GAR  (cytosol)
   Genes: dpn:BCB69_00550

21. Phosphoribosylglycinamide Formyltransferase, EC 2.1.2.2
   10-Formyltetrahydrofolate + GAR ⇌ H+ + Tetrahydrofolate + N-Formyl-GAR  (cytosol)
   Genes: dpn:BCB69_00540

22. 10-Formyltetrahydrofolate:5'-phosphoribosyl-5-amino-4-, EC 2.1.2.3
   10-Formyltetrahydrofolate + AICAR ⇌ FAICAR + Tetrahydrofolate  (cytosol)
   Genes: dpn:BCB69_00545

23. IMP 1,2-hydrolase (decyclizing), EC 2.1.2.3, 3.5.4.10
   FAICAR → H2O + IMP  (cytosol)
   Genes: dpn:BCB69_00545

24. 5'-AMP nucleotidase, EC 3.1.3.5, 3.1.3.99
   IMP + H2O ⇌ Inosine + Phosphate  (cytosol)
   Genes: lys:LBYS11_07040 or lsp:Bsph_1990 or lyg:C1N55_10655 or dpn:BCB69_04400

25. ADENYLOSUCCINATE-SYNTHASE-RXN, EC 6.3.4.4
   GTP + L-Aspartate + IMP → Phosphate + GDP + 2 H+ + Adenylosuccinate  (cytosol)
   Genes: dpn:BCB69_05945

26. 6-N-(1,2-dicarboxyethyl)AMP AMP-lyase, EC 4.3.2.2
   Adenylosuccinate ⇌ AMP + Fumarate  (cytosol)
   Genes: dpn:BCB69_05940

27. 6-N-(1,2-Dicarboxyethyl)Amp Amp-Lyase, EC 4.3.2.2
   SAICAR ⇌ AICAR + Fumarate  (cytosol)
   Genes: dpn:BCB69_05940

28. Phosphoribosylformylglycinamidine Synthase, EC 6.3.5.3
   N-Formyl-GAR + H2O + ATP + L-Glutamine → 5'-Phosphoribosylformylglycinamidine + ADP + Phosphate + L-Glutamate + H+  (cytosol)
   Genes: dpn:BCB69_04800

29. Phosphoribosylformylglycinamidine Cyclo-Ligase, EC 6.3.3.1
   ATP + 5'-Phosphoribosylformylglycinamidine ⇌ AIR + ADP + Phosphate + H+  (cytosol)
   Genes: dpn:BCB69_00535

30. 1-(5-Phospho-D-ribosyl)-5-amino-4-imidazolecarboxylate carboxy-lyase, EC 4.1.1.21
   5'-Phosphoribosyl-4-carboxy-5-aminoimidazole + H+ ⇌ CO2 + AIR  (cytosol)

31. 3.6.4.9-RXN, EC 3.6.1.15, 3.6.1.3, 3.6.1.5
   H2O + ATP → ADP + Phosphate + H+  (cytosol)
   Genes: aaxa:NCTC10138_00241 or vsp:VS_2610 or dpn:BCB69_05125

32. Atp:Damp Phosphotransferase, EC 2.7.4.11, 2.7.4.3
   ATP + H+ + dAMP ⇌ dADP + ADP  (cytosol)
   Genes: dpn:BCB69_00925

33. 2'-Deoxyadenosine 5'-diphosphate:oxidized-thioredoxin, EC 1.17.4.1
   ADP + trdrd ⇌ H2O + dADP + trdox  (cytosol)
   Genes: amt:Amet_4520

34. Dadp Phosphotransferase, EC 2.7.4.6
   ATP + dADP ⇌ dATP + ADP  (cytosol)
   Genes: dpn:BCB69_02670

35. 2'-Deoxyguanosine 5'-diphosphate:oxidized-thioredoxin, EC 1.17.4.1
   GDP + trdrd ⇌ H2O + dGDP + trdox  (cytosol)
   Genes: amt:Amet_4520

36. Dgmp Phosphotransferase, EC 2.7.4.12, 2.7.4.8
   ATP + H+ + dGMP ⇌ dGDP + ADP  (cytosol)
   Genes: dpn:BCB69_02475

37. Dgdp Phosphotransferase, EC 2.7.4.6
   ATP + dGDP ⇌ ADP + dGTP  (cytosol)
   Genes: dpn:BCB69_02670

38. 2'-Deoxyguanosine 5'-triphosphate diphosphohydrolase, EC 3.6.1.-, 3.6.1.19
   dGTP + H2O → PPi + 2 H+ + dGMP  (cytosol)
   Genes: pbq:C3V37_07720 or dpn:BCB69_04325

39. 2'-Deoxyguanosine 5'-monophosphate phosphohydrolase, EC 3.1.3.5
   dGMP + H2O → Deoxyguanosine + Phosphate  (cytosol)
   Genes: lys:LBYS11_07040 or dpn:BCB69_05180 or lsp:Bsph_1990 or lyg:C1N55_10655 or dpn:BCB69_04400

40. dGTP triphosphohydrolase, EC 3.1.5.1
   H2O + dGTP ⇌ Deoxyguanosine + H+ + Triphosphate  (cytosol)
   Genes: dpn:BCB69_05260

41. Adenylokinase, EC 2.7.4.3
   ATP + AMP + H+ ⇌ 2 ADP  (cytosol)
   Genes: dpn:BCB69_00925

42. ATP Pyrophosphatase, EC 3.6.1.8
   H2O + ATP → PPi + AMP + 2 H+  (cytosol)
   Genes: vsp:VS_2610

43. 2',3'-Cyclic GMP 3'-nucleotidohydrolase, EC 3.1.4.16
   2',3'-Cyclic GMP + H2O ⇌ Gp + H+  (cytosol)
   Genes: hhd:HBHAL_2993

44. 3'-nucleotidase (GMP), EC 3.1.3.6
   H2O + Gp → Phosphate + Guanosine  (cytosol)
   Genes: hhd:HBHAL_2993

45. 2',3'-Cyclic AMP 3'-nucleotidohydrolase, EC 3.1.4.16
   2',3'-Cyclic AMP + H2O ⇌ 3'-AMP + H+  (cytosol)
   Genes: hhd:HBHAL_2993

46. 3'-Adenosine monophosphate phosphohydrolase, EC 3.1.3.6
   H2O + 3'-AMP → Phosphate + Adenosine  (cytosol)
   Genes: hhd:HBHAL_2993

47. Gtp Diphosphokinase, EC 2.7.6.5
   ATP + GTP ⇌ AMP + 2 H+ + Guanosine 5'-triphosphate,3'-diphosphate  (cytosol)
   Genes: dpn:BCB69_05460 or dpn:BCB69_03015 or lai:LAC30SC_07970

48. Guanosine-5'-Triphosphate,3'-Diphosphate Pyrophosphatase, EC 3.6.1.11, 3.6.1.40
   Guanosine 5'-triphosphate,3'-diphosphate + H2O → Guanosine 3',5'-bis(diphosphate) + Phosphate + H+  (cytosol)
   Genes: dpn:BCB69_03250 or tav:G4V39_10830 or dpn:BCB69_04355 or dpn:BCB69_03245

49. Guanosine-3',5'-bis(diphosphate) 3'-pyrophosphohydrolase, EC 3.1.7.2
   H2O + Guanosine 3',5'-bis(diphosphate) → PPi + GDP  (cytosol)
   Genes: dpn:BCB69_03015

50. Sulfate Adenylyltransferase, EC 2.7.7.4
   PPi + APS → ATP + Sulfate  (cytosol)
   Genes: kre:GWK63_08770 or nio:NITINOP_1277 or pmob:HG718_01310 or aol:S58_11700 or bot:CIT37_06100 or mfn:Ga0123462_0407

51. Adenylylsulfate Kinase, EC 2.7.1.25
   ATP + APS ⇌ ADP + 3-phosphoadenylylsulfate + H+  (cytosol)
   Genes: kre:GWK63_08770 or nio:NITINOP_1277 or pmob:HG718_01310 or aol:S58_11700 or bot:CIT37_06100

52. Xmp:Pyrophosphate Phosphoribosyltransferase, EC 2.4.2.22, 2.4.2.8
   XAN + PRPP → PPi + H+ + XMP  (cytosol)
   Genes: dpn:BCB69_05530 or dpn:BCB69_04345

53. Diphosphate 5-Phospho-Alpha-D-Ribosyltransferase, EC 2.4.2.22, 2.4.2.7, 2.4.2.8
   PRPP + Guanine → PPi + H+ + GMP  (cytosol)
   Genes: dpn:BCB69_05530 or dpn:BCB69_04000 or dpn:BCB69_04345

54. Phosphoribosylaminoimidazole-Succinocarboxamide Synthetase, EC 6.3.2.6
   5'-Phosphoribosyl-4-carboxy-5-aminoimidazole + ATP + L-Aspartate → ADP + Phosphate + 2 H+ + SAICAR  (cytosol)
   Genes: dpn:BCB69_00525

55. 5-carboxyamino-1-(5-phospho-D-ribosyl)imidazole carboxymutase, EC 5.4.99.18
   5'-Phosphoribosyl-4-carboxy-5-aminoimidazole → 5-phosphoribosyl-5-carboxyaminoimidazole + H+  (cytosol)
   Genes: dpn:BCB69_00520

56. Adp-Ribose Pyrophosphatase, EC 3.6.1.-, 3.6.1.13, 3.6.1.21
   ADPribose + H2O → AMP + 2 H+ + ribose-5-phosphate  (cytosol)
   Genes: dpn:BCB69_03675

57. ATP:IDP phosphotransferase, EC 2.7.4.6
   ATP + IDP ⇌ ADP + ITP  (cytosol)
   Genes: dpn:BCB69_02670

58. Inosine 5'-triphosphate pyrophosphohydrolase, EC 3.6.1.-, 3.6.1.19, 3.6.1.8
   ITP + H2O → PPi + 2 H+ + IMP  (cytosol)
   Genes: pbq:C3V37_07720 or dpn:BCB69_04325 or vsp:VS_2610

59. ATP:ADP phosphatransferase
   →
   Genes: dpn:BCB69_02670 Closed in the default model.

60. Gdp Phosphotransferase, EC 2.7.4.6
   ATP + GDP ⇌ ADP + GTP  (cytosol)
   Genes: dpn:BCB69_02670

61. Atp:Didp Phosphotransferase, EC 2.7.4.6
   dIDP + ATP ⇌ dITP + ADP  (cytosol)
   Genes: dpn:BCB69_02670

62. 2'-Deoxyinosine-5'-triphosphate pyrophosphohydrolase, EC 3.6.1.-, 3.6.1.19
   dITP + H2O → dIMP + PPi + 2 H+  (cytosol)
   Genes: pbq:C3V37_07720 or dpn:BCB69_04325

63. 1-(5'-Phosphoribosyl)-5-Amino-4-Imidazolecarboxamide:Pyrophosphate Phosphoribosyltransferase, EC 2.4.2.7
   5-Amino-4-imidazolecarboxyamide + PRPP → AICAR + PPi + H+  (cytosol)
   Genes: dpn:BCB69_04000

64. Hypoxanthine Phosphoribosyltransferase, EC 2.4.2.8
   HYXN + PRPP → PPi + H+ + IMP  (cytosol)
   Genes: dpn:BCB69_04345

Genes: pfi:PFC_04760, aba:Acid345_2395, ter:Tery_3412, lfs:HFV01_24045, arp:NIES39_E02730, msl:Msil_1887, ccoh:SAMEA4530647_0482, lys:LBYS11_07040, lsp:Bsph_1990, lyg:C1N55_10655, dpn:BCB69_04400, dpn:BCB69_05180, kgy:EHF36_08190, dpn:BCB69_01805, ton:TON_1884, dpn:BCB69_03250, tav:G4V39_10830, dpn:BCB69_04355, dpn:BCB69_03245, pds:CAY62_11200, pbq:C3V37_07720, dpn:BCB69_04325, vsp:VS_2610, dpn:BCB69_00530, aaxa:NCTC10138_00241, dpn:BCB69_05125, dpn:BCB69_00925, dpn:BCB69_03995, hhd:HBHAL_2993, dpn:BCB69_05460, dpn:BCB69_03015, lai:LAC30SC_07970, kre:GWK63_08770, nio:NITINOP_1277, pmob:HG718_01310, aol:S58_11700, bot:CIT37_06100, mfn:Ga0123462_0407, dpn:BCB69_02475, dpn:BCB69_05940, dpn:BCB69_04800, dpn:BCB69_00545, dpn:BCB69_05530, dpn:BCB69_04345, dpn:BCB69_04000, dpn:BCB69_00525, dpn:BCB69_05945, dpn:BCB69_00540, dpn:BCB69_00535, dpn:BCB69_00520, dpn:BCB69_00550, amt:Amet_4520, dpn:BCB69_03675, dpn:BCB69_02670, dpn:BCB69_05260

Subsystem: Purine metabolism